De Novo Triacylglycerol Biosynthesis TG(22:0/a-25:0/i-21:0) (SMP0036476, PW037378)

Organism: Homo sapiens
Category: Metabolic

Summary
A triglyceride (TG, triacylglycerol, TAG, or triacylglyceride) is an ester derived from glycerol and three fatty acids. Triglycerides are the main constituents of body fat in humans and other animals, as well as vegetable fat. They are also present in the blood to enable the bidirectional transference of adipose fat and blood glucose from the liver, and are a major component of human skin oils. (Wikipedia) De novo biosynthesis of triglycerides is also known as the phosphatidic acid pathway, and it is mainly associated with the liver and adipose tissue. All membrane-localized enzymes are coloured dark green in the image. First, dihydroxyacetone phosphate (or glycerone phosphate) from glycolysis is used by the cytosolic enzyme glycerol-3-phosphate dehydrogenase [NAD(+)] to synthesize sn-glycerol 3-phosphate. Second, the mitochondrial outer membrane enzyme glycerol-3-phosphate acyltransferase esterifies an acyl-group to the sn-1 position of sn-glycerol 3-phosphate to form 1-acyl-sn-glycerol 3-phosphate (lysophosphatidic acid or LPA). The next three steps are localized to the endoplasmic reticulum membrane. The enzyme 1-acyl-sn-glycerol-3-phosphate acyltransferase converts LPA into phosphatidic acid (1,2-diacyl-sn-glycerol 3-phosphate) by esterifying an acyl-group to the sn-2 position of the glycerol backbone. Next, magnesium-dependent phosphatidate phosphatase catalyzes the conversion of phosphatidic acid into diacylglycerol. Last, the enzyme diacylglycerol O-acyltransferase synthesizes triacylglycerol from diacylglycerol and a fatty acyl-CoA.

Reactions and transport
1. NADH + Dihydroxyacetone phosphate + Hydrogen Ion => NAD + Glycerol 3-phosphate; enzyme: Glycerol-3-phosphate dehydrogenase [NAD(+)], cytoplasmic (GPD1)
2. Docosanoyl-CoA + Glycerol 3-phosphate => Coenzyme A + LPA(22:0/0:0); enzyme: Glycerol-3-phosphate acyltransferase 1, mitochondrial (GPAM)
3. Anteisopentacosanoyl-CoA + LPA(22:0/0:0) => Coenzyme A + PA(22:0/a-25:0); enzyme: 1-acyl-sn-glycerol-3-phosphate acyltransferase alpha (AGPAT1)
4. Water + PA(22:0/a-25:0) => DG(22:0/a-25:0/0:0) + Phosphate; enzyme: Phosphatidate phosphatase LPIN1 (LPIN1)
5. DG(22:0/a-25:0/0:0) + Isoheneicosanoyl-CoA => Coenzyme A + TG(22:0/a-25:0/i-21:0); enzyme: Diacylglycerol O-acyltransferase 1 (DGAT1)

Linked pathways
Glycolysis via Dihydroxyacetone phosphate

Proteins
Glycerol-3-phosphate acyltransferase 1, mitochondrial (GPAM, Q9HCL2); Glycerol-3-phosphate dehydrogenase [NAD(+)], cytoplasmic (GPD1, P21695); 1-acyl-sn-glycerol-3-phosphate acyltransferase alpha (AGPAT1, Q99943); Diacylglycerol O-acyltransferase 1 (DGAT1, O75907); Phosphatidate phosphatase LPIN1 (LPIN1, Q14693)

Metabolites
Anteisopentacosanoyl-CoA; Coenzyme A; DG(22:0/a-25:0/0:0); Dihydroxyacetone phosphate; Docosanoyl-CoA; Glycerol 3-phosphate; Hydrogen Ion; Isoheneicosanoyl-CoA; LPA(22:0/0:0); NAD; NADH; PA(22:0/a-25:0); Phosphate; TG(22:0/a-25:0/i-21:0); Water

References
PMID 18238778, PMID 21873652, PMID 16214399, PMID 8944226, PMID 24549054, PMID 7772607, PMID 14702039, PMID 17974005